One subsystem of AGORA2 Staphylococcus epidermidis NIHLM070, a genome-scale metabolic model of Staphylococcus epidermidis NIHLM070, version 2.01: 10 reactions and 10 genes.

1. acyl-carrier protein synthase, EC 2.7.8.7
   apoprotein + CoA => acyl carrier protein + H+ + adenosine 3,5-bismonophosphate(4-)  (cytosol)
   Genes: Staphylococcus_epidermidis_NIHLM070__.RAST.CDS.2388
   MetaNetX MNXR81542

2. 3-methyl-2-oxobutanoate hydroxymethyltransferase, EC 2.1.2.11
   3-methyl-2-oxobutanoate + H2O + 5,10-Methylenetetrahydrofolate => 2-Dehydropantoate + 5,6,7,8-Tetrahydrofolate  (cytosol)
   Genes: Staphylococcus_epidermidis_NIHLM070__.RAST.CDS.106
   MetaNetX MNXR3626

3. 2 dehydropantoate 2 reductase, EC 1.1.1.169
   2-Dehydropantoate + H+ + NADPH <=> NADP+ + (R)-Pantoate  (cytosol)
   Genes: Staphylococcus_epidermidis_NIHLM070__.RAST.CDS.1947 or (Staphylococcus_epidermidis_NIHLM070__.RAST.CDS.1198 or Staphylococcus_epidermidis_NIHLM070__.RAST.CDS.107)
   MetaNetX MNXR1788

4. pantothenate synthase, EC 6.3.2.1
   beta-alanine + ATP + (R)-Pantoate => AMP + H+ + (R)-Pantothenate + Diphosphate  (cytosol)
   Genes: Staphylococcus_epidermidis_NIHLM070__.RAST.CDS.105
   MetaNetX MNXR4088

5. Pantothenate Kinase, EC 2.7.1.33
   ATP + (R)-Pantothenate => D-4-Phosphopantothenate + ADP + H+  (cytosol)
   Genes: Staphylococcus_epidermidis_NIHLM070__.RAST.CDS.2443
   Rhea 16376; KEGG R03018; MetaNetX MNXR103050

6. Phosphopantothenate-Cysteine Ligase, EC 6.3.2.-, 6.3.2.5
   D-4-Phosphopantothenate + ATP + L-cysteine => N-((R)-4-Phosphopantothenoyl)-L-cysteine + AMP + H+ + Diphosphate  (cytosol)
   Genes: Staphylococcus_epidermidis_NIHLM070__.RAST.CDS.314
   Rhea 25159; KEGG R04230; MetaNetX MNXR103120

7. Phosphopantothenoylcysteine Decarboxylase, EC 4.1.1.36
   N-((R)-4-Phosphopantothenoyl)-L-cysteine + H+ => CO2 + Pantetheine 4-phosphate  (cytosol)
   Genes: Staphylococcus_epidermidis_NIHLM070__.RAST.CDS.314 and Staphylococcus_epidermidis_NIHLM070__.RAST.CDS.314
   Rhea 16796; KEGG R03269; MetaNetX MNXR103098

8. Phosphopantetheine Adenylyltransferase (Ec 2.7.7.3)
   ATP + H+ + Pantetheine 4-phosphate => Dephospho-CoA + Diphosphate  (cytosol)
   Genes: Staphylococcus_epidermidis_NIHLM070__.RAST.CDS.246
   MetaNetX MNXR4514

9. Dephospho Coenzyme A Kinase, EC 2.7.1.24
   ATP + Dephospho-CoA => ADP + CoA + H+  (cytosol)
   Genes: Staphylococcus_epidermidis_NIHLM070__.RAST.CDS.982
   Rhea 18248; KEGG R00130; MetaNetX MNXR97762

10. (R)-4-Phosphopantothenate:L-Cysteine Ligase Ec:6.3.2.5
   D-4-Phosphopantothenate + CTP + L-cysteine => N-((R)-4-Phosphopantothenoyl)-L-cysteine + CMP + H+ + Diphosphate  (cytosol)
   Genes: Staphylococcus_epidermidis_NIHLM070__.RAST.CDS.314
   MetaNetX MNXR4400

Subsystem: CoA synthesis